# Cardiolipin Biosynthesis CL(15:0/i-16:0/i-17:0/a-21:0) (SMP0205301)

Organism: Homo sapiens
Category: Metabolic

## Reactions among these elements
1. Dihydroxyacetone phosphate + NADH => Glycerol 3-phosphate + NAD; catalyst: Glycerol-3-phosphate dehydrogenase [NAD(+)], cytoplasmic (GPD1)
2. Pentadecanoyl-CoA + Glycerol 3-phosphate => Coenzyme A + LysoPA(15:0/0:0); catalyst: Glycerol-3-phosphate acyltransferase (GPAM), glycerol-3-phosphate acyltransferase

## Proteins
Glycerol-3-phosphate dehydrogenase [NAD(+)], cytoplasmic (GPD1, P21695); 1-Acyl-sn-glycerol-3-phosphate acyltransferase epsilon (AGPAT5, Q9NUQ2); Phosphatidate cytidylyltransferase 2 (CDS2, O95674); CDP-diacylglycerol--glycerol-3-phosphate 3-phosphatidyltransferase, mitochondrial (PGS1, Q32NB8); Phosphatidylglycerophosphatase and protein-tyrosine phosphatase 1 (PTPMT1, Q8WUK0); Cardiolipin synthase (CRLS1, Q9UJA2); Glycerol-3-phosphate acyltransferase

## Genes in the diagram
GPAM

## Metabolites
CDP-DG(i-17:0/a-21:0); Coenzyme A; Cytidine monophosphate; Cytidine triphosphate; Dihydroxyacetone phosphate; Glycerol 3-phosphate; Hydrogen Ion; Isohexadecanoyl-CoA; LysoPA(15:0/0:0); NAD; NADH; Pentadecanoyl-CoA; PG(16:0/16:0); Phosphate; Pyrophosphate; Water

## Summary
Cardiolipin (CL) is an important component of the inner mitochondrial membrane where it constitutes about 20% of the total lipid composition. It is essential for the optimal function of numerous enzymes that are involved in mitochondrial energy metabolism (Wikipedia). Cardiolipin biosynthesis occurs mainly in the mitochondria, but there also exists an alternative synthesis route for CDP-diacylglycerol that takes place in the endoplasmic reticulum. This second route may supplement this pathway. All membrane-localized enzymes are coloured dark green in the image. First, dihydroxyacetone phosphate (or glycerone phosphate) from glycolysis is used by the cytosolic enzyme glycerol-3-phosphate dehydrogenase [NAD(+)] to synthesize sn-glycerol 3-phosphate. Second, the mitochondrial outer membrane enzyme glycerol-3-phosphate acyltransferase esterifies an acyl-group to the sn-1 position of sn-glycerol 3-phosphate to form 1-acyl-sn-glycerol 3-phosphate (lysophosphatidic acid or LPA). Third, the enzyme 1-acyl-sn-glycerol-3-phosphate acyltransferase converts LPA into phosphatidic acid (PA or 1,2-diacyl-sn-glycerol 3-phosphate) by esterifying an acyl-group to the sn-2 position of the glycerol backbone. PA is then transferred to the inner mitochondrial membrane to continue cardiolipin synthesis. Fourth, magnesium-dependent phosphatidate cytidylyltransferase catalyzes the conversion of PA into CDP-diacylglycerol. Fifth, CDP-diacylglycerol--glycerol-3-phosphate 3-phosphatidyltransferase synthesizes phosphatidylglycerophosphate (PGP). Sixth, phosphatidylglycerophosphatase and protein-tyrosine phosphatase dephosphorylates PGP to form phosphatidylglycerol (PG). Last, cardiolipin synthase catalyzes the synthesis of cardiolipin by transferring a phosphatidyl group from a second CDP-diacylglycerol to PG. It requires a divalent metal cation cofactor.

## References
PMID 16678169, PMID 21173190, PMID 22409430, PMID 18238778, PMID 16460752, PMID 24549054, PMID 7772607, PMID 14702039, PMID 17974005